Biotin metabolism in Cutibacterium acnes HL083PA1
Subsystem of AGORA2 Cutibacterium acnes HL083PA1, a genome-scale metabolic model of Cutibacterium acnes HL083PA1, version 2.01. It holds 5 reactions and 5 genes.

1. 8-amino-7-oxononanoate synthase, EC 2.3.1.47
   L-alanine + proton + Pimeloyl-CoA ⇌ 8-Amino-7-oxononanoate + Carbon dioxide + Coenzyme A  (cytosol)
   MetaNetX MNXR733

2. adenosylmethionine-8-amino-7-oxononanoate transaminase, EC 2.6.1.62
   8-Amino-7-oxononanoate + S-Adenosyl-L-methionine ⇌ S-Adenosyl-4-methylthio-2-oxobutanoate + 7,8-Diaminononanoate  (cytosol)
   Genes: 765087.3.1989.peg
   MetaNetX MNXR700

3. dethiobiotin synthase, EC 6.3.3.3
   ATP + Carbon dioxide + 7,8-Diaminononanoate → ADP + Dethiobiotin + 3 proton + hydrogenphosphate  (cytosol)
   Genes: 765087.3.1990.peg
   MetaNetX MNXR1455

4. Biotin synthase, EC 2.8.1.6
   S-Adenosyl-L-methionine + Dethiobiotin + Sulfur → Biotin + 5-Deoxyadenosine + proton + L-methionine  (cytosol)
   Genes: 765087.3.654.peg
   MetaNetX MNXR81823

5. biotin-carboxyl-carrier-protein:carbon-dioxide ligase (ADP-forming)
   Holocarboxylase (biotin covalent bound to Lys residue of apoC) + ATP + Bicarbonate → ADP + Carboxybiotin-carboxyl-carrier protein + proton + hydrogenphosphate  (cytosol)
   Genes: (HMPREF9585_RS03225 and HMPREF9585_RS03225 and unknown genes or WP_002516545.1

Genes: 765087.3.1989.peg, HMPREF9585_RS03225, WP_002516545.1, 765087.3.654.peg, 765087.3.1990.peg